A KEGG organism pathway
Organism: Methylocystis rosea (Prokaryotes > Bacteria > Alphaproteobacteria > Methylocystis)
Genes are placed on KEGG's reference pathway by orthology. The organism may not use every step.

Reaction sequence 1:
1) Pyruvate => (S)-2-Acetolactate. (S)-2-Acetolactate + CO2 <=> 2 Pyruvate (R00226, EC 2.2.1.6). Catalysed by acetolactate synthase I/II/III large subunit: EHO51_01525, EHO51_15570; acetolactate synthase I/III small subunit: ilvN (EHO51_15575).
2) (S)-2-Acetolactate <=> 3-Hydroxy-3-methyl-2-oxobutanoic acid (R05071, EC 1.1.1.86). Catalysed by ketol-acid reductoisomerase: ilvC (EHO51_15580).
3) 3-Hydroxy-3-methyl-2-oxobutanoic acid => (R)-2,3-Dihydroxy-3-methylbutanoate. (R)-2,3-Dihydroxy-3-methylbutanoate + NADP+ <=> 3-Hydroxy-3-methyl-2-oxobutanoic acid + NADPH + H+ (R04440, EC 1.1.1.86). Catalysed by ketol-acid reductoisomerase: ilvC.
* Alternative to steps 2-3: (S)-2-Acetolactate => (R)-2,3-Dihydroxy-3-methylbutanoate. (R)-2,3-Dihydroxy-3-methylbutanoate + NADP+ <=> (S)-2-Acetolactate + NADPH + H+ (R04439, EC 1.1.1.86). Catalysed by ketol-acid reductoisomerase: ilvC.
4) (R)-2,3-Dihydroxy-3-methylbutanoate => 3-Methyl-2-oxobutanoic acid. (R)-2,3-Dihydroxy-3-methylbutanoate <=> 3-Methyl-2-oxobutanoic acid + H2O (R04441, EC 4.2.1.9). Catalysed by dihydroxy-acid dehydratase: EHO51_06580, ilvD (EHO51_19115).
5) 3-Methyl-2-oxobutanoic acid <=> L-Valine. L-Valine + 2-Oxoglutarate <=> 3-Methyl-2-oxobutanoic acid + L-Glutamate (R01214, EC 2.6.1.42). Catalysed by branched-chain amino acid aminotransferase: EHO51_07065.
6) New starting compound: 2-Oxobutanoate => (S)-2-Aceto-2-hydroxybutanoate. Pyruvate + 2-Oxobutanoate <=> (S)-2-Aceto-2-hydroxybutanoate + CO2 (R08648, EC 2.2.1.6). Catalysed by acetolactate synthase I/II/III large subunit: EHO51_01525, EHO51_15570; acetolactate synthase I/III small subunit: ilvN.
7) (S)-2-Aceto-2-hydroxybutanoate <=> (R)-3-Hydroxy-3-methyl-2-oxopentanoate (R05069, EC 1.1.1.86). Catalysed by ketol-acid reductoisomerase: ilvC.
8) (R)-3-Hydroxy-3-methyl-2-oxopentanoate => (R)-2,3-Dihydroxy-3-methylpentanoate. (R)-2,3-Dihydroxy-3-methylpentanoate + NADP+ <=> (R)-3-Hydroxy-3-methyl-2-oxopentanoate + NADPH + H+ (R05068, EC 1.1.1.86). Catalysed by ketol-acid reductoisomerase: ilvC.
9) (R)-2,3-Dihydroxy-3-methylpentanoate => (S)-3-Methyl-2-oxopentanoic acid. (R)-2,3-Dihydroxy-3-methylpentanoate <=> (S)-3-Methyl-2-oxopentanoic acid + H2O (R05070, EC 4.2.1.9). Catalysed by dihydroxy-acid dehydratase: EHO51_06580, ilvD.
10) (S)-3-Methyl-2-oxopentanoic acid <=> L-Isoleucine. L-Isoleucine + 2-Oxoglutarate <=> (S)-3-Methyl-2-oxopentanoic acid + L-Glutamate (R02199, EC 2.6.1.42). Catalysed by branched-chain amino acid aminotransferase: EHO51_07065.

Reaction sequence 2:
1) Oxaloacetate + Acetyl-CoA => Citrate. Citrate + CoA <=> Acetyl-CoA + H2O + Oxaloacetate (R00351, EC 2.3.3.1). Catalysed by citrate synthase: EHO51_07570.
2) Citrate => Isocitrate. Citrate <=> cis-Aconitate + H2O (R01325, EC 4.2.1.3). Catalysed by aconitate hydratase A / 2-methylisocitrate dehydratase: acnA (EHO51_14770). Then: Isocitrate <=> cis-Aconitate + H2O (R01900, EC 4.2.1.3). Catalysed by aconitate hydratase A / 2-methylisocitrate dehydratase: acnA. Alternatively: Citrate <=> Isocitrate (R01324, EC 4.2.1.3). Catalysed by aconitate hydratase A / 2-methylisocitrate dehydratase: acnA.
3) Isocitrate => 2-Oxoglutarate. Isocitrate + NADP+ <=> Oxalosuccinate + NADPH + H+ (R01899, EC 1.1.1.42). Catalysed by isocitrate dehydrogenase: EHO51_04725. Then: Oxalosuccinate <=> 2-Oxoglutarate + CO2 (R00268, EC 1.1.1.42). Catalysed by isocitrate dehydrogenase: EHO51_04725. Alternatively: Isocitrate + NADP+ <=> 2-Oxoglutarate + CO2 + NADPH + H+ (R00267, EC 1.1.1.42). Catalysed by isocitrate dehydrogenase: EHO51_04725.

Reaction sequence 3:
1) L-Glutamate => N-Acetyl-L-glutamate. Acetyl-CoA + L-Glutamate <=> CoA + N-Acetyl-L-glutamate (R00259, EC 2.3.1.1). Catalysed by glutamate N-acetyltransferase / amino-acid N-acetyltransferase: argJ (EHO51_02430).
2) N-Acetyl-L-glutamate => N-Acetyl-L-glutamate 5-phosphate. ATP + N-Acetyl-L-glutamate <=> ADP + N-Acetyl-L-glutamate 5-phosphate (R02649, EC 2.7.2.8). Catalysed by acetylglutamate kinase: argB (EHO51_01855).
3) N-Acetyl-L-glutamate 5-phosphate => N-Acetyl-L-glutamate 5-semialdehyde. N-Acetyl-L-glutamate 5-semialdehyde + Orthophosphate + NADP+ <=> N-Acetyl-L-glutamate 5-phosphate + NADPH + H+ (R03443, EC 1.2.1.38). Catalysed by N-acetyl-gamma-glutamyl-phosphate reductase: argC (EHO51_04495).
4) N-Acetyl-L-glutamate 5-semialdehyde => N-Acetylornithine. N-Acetylornithine + 2-Oxoglutarate <=> N-Acetyl-L-glutamate 5-semialdehyde + L-Glutamate (R02283, EC 2.6.1.11). Catalysed by acetylornithine/N-succinyldiaminopimelate aminotransferase: EHO51_13795, EHO51_16585.
5) N-Acetylornithine => L-Ornithine. N-Acetylornithine + H2O <=> Acetate + L-Ornithine (R00669, EC 3.5.1.16). Catalysed by acetylornithine deacetylase: argE (EHO51_05745). Alternatively: N-Acetylornithine + L-Glutamate <=> L-Ornithine + N-Acetyl-L-glutamate (R02282, EC 2.3.1.35). Catalysed by glutamate N-acetyltransferase / amino-acid N-acetyltransferase: argJ.

Reaction sequence 4:
1) 3-Methyl-2-oxobutanoic acid + Acetyl-CoA => alpha-Isopropylmalate. alpha-Isopropylmalate + CoA <=> Acetyl-CoA + 3-Methyl-2-oxobutanoic acid + H2O (R01213, EC 2.3.3.13). Catalysed by 2-isopropylmalate synthase: EHO51_04785, EHO51_14960.
2) alpha-Isopropylmalate => (2R,3S)-3-Isopropylmalate. alpha-Isopropylmalate <=> 2-Isopropylmaleate + H2O (R03968, EC 4.2.1.33). Catalysed by 3-isopropylmalate/(R)-2-methylmalate dehydratase large subunit: leuC (EHO51_07535); 3-isopropylmalate/(R)-2-methylmalate dehydratase small subunit: leuD (EHO51_14435). Then: (2R,3S)-3-Isopropylmalate <=> 2-Isopropylmaleate + H2O (R04001, EC 4.2.1.33). Catalysed by 3-isopropylmalate/(R)-2-methylmalate dehydratase large subunit: leuC; 3-isopropylmalate/(R)-2-methylmalate dehydratase small subunit: leuD.
3) (2R,3S)-3-Isopropylmalate => 4-Methyl-2-oxopentanoate. (2R,3S)-3-Isopropylmalate + NAD+ <=> (2S)-2-Isopropyl-3-oxosuccinate + NADH + H+ (R04426, EC 1.1.1.85). Catalysed by 3-isopropylmalate dehydrogenase: leuB (EHO51_13345). Then: 4-Methyl-2-oxopentanoate + CO2 <=> (2S)-2-Isopropyl-3-oxosuccinate (R01652). Non-enzymatic.

Reaction sequence 5 (genes listed for only part of it):
1) Pyruvate => (R)-2-Methylmalate. Reaction R07399. No gene is listed for this step.
2) (R)-2-Methylmalate => 2-Methylmaleate. (R)-2-Methylmalate <=> 2-Methylmaleate + H2O (R03896, EC 4.2.1.35). Catalysed by 3-isopropylmalate/(R)-2-methylmalate dehydratase large subunit: leuC; 3-isopropylmalate/(R)-2-methylmalate dehydratase small subunit: leuD.
3) 2-Methylmaleate => D-erythro-3-Methylmalate. 2-Methylmaleate + H2O <=> D-erythro-3-Methylmalate (R03898, EC 4.2.1.35). Catalysed by 3-isopropylmalate/(R)-2-methylmalate dehydratase large subunit: leuC; 3-isopropylmalate/(R)-2-methylmalate dehydratase small subunit: leuD.
4) D-erythro-3-Methylmalate => 2-Oxobutanoate. 2-Oxobutanoate + CO2 + NADH + H+ <=> D-erythro-3-Methylmalate + NAD+ (R00994, EC 1.1.1.85). Catalysed by 3-isopropylmalate dehydrogenase: leuB.

Further reactions:
* L-Aspartate => 4-Phospho-L-aspartate. ATP + L-Aspartate <=> ADP + 4-Phospho-L-aspartate (R00480, EC 2.7.2.4). Catalysed by aspartate kinase: EHO51_06170.
* 4-Phospho-L-aspartate => L-Aspartate 4-semialdehyde. L-Aspartate 4-semialdehyde + Orthophosphate + NADP+ <=> 4-Phospho-L-aspartate + NADPH + H+ (R02291, EC 1.2.1.11). Catalysed by aspartate-semialdehyde dehydrogenase: EHO51_03925.
* Links 2-Oxoglutarate + L-Phenylalanine and L-Glutamate + Phenylpyruvate. L-Phenylalanine + 2-Oxoglutarate <=> Phenylpyruvate + L-Glutamate (R00694, EC 2.6.1.1). Catalysed by aspartate aminotransferase: EHO51_08570.
* Links 2-Oxoglutarate + L-Tyrosine and L-Glutamate + 3-(4-Hydroxyphenyl)pyruvate. L-Tyrosine + 2-Oxoglutarate <=> 3-(4-Hydroxyphenyl)pyruvate + L-Glutamate (R00734, EC 2.6.1.1). Catalysed by aspartate aminotransferase: EHO51_08570.
* 2-Oxoglutarate => Succinyl-CoA. 2-Oxoglutarate + CoA + NAD+ <=> Succinyl-CoA + CO2 + NADH + H+ (R08549, EC 1.2.1.105). Catalysed by 2-oxoglutarate dehydrogenase E1 component: EHO51_15290; dihydrolipoyl dehydrogenase: EHO51_02715, lpdA (EHO51_10985); 2-oxoglutarate dehydrogenase E2 component (dihydrolipoamide succinyltransferase): odhB (EHO51_15285).
* 2-Oxoadipate => Glutaryl-CoA. 2-Oxoadipate + CoA + NAD+ <=> Glutaryl-CoA + CO2 + NADH + H+ (R01933, EC 1.2.1.-). Catalysed by dihydrolipoyl dehydrogenase: EHO51_02715, lpdA; 2-oxoglutarate dehydrogenase E2 component (dihydrolipoamide succinyltransferase): odhB.
* Pyruvate => Acetyl-CoA. Pyruvate + CoA + NAD+ <=> Acetyl-CoA + CO2 + NADH + H+ (R00209, EC 1.2.1.104). Catalysed by pyruvate dehydrogenase E1 component subunit alpha: pdhA (EHO51_06445), pdhA (EHO51_19060); pyruvate dehydrogenase E1 component subunit beta: EHO51_06450, EHO51_19055; dihydrolipoyl dehydrogenase: EHO51_02715, lpdA; pyruvate dehydrogenase E2 component (dihydrolipoyllysine-residue acetyltransferase): EHO51_06465, EHO51_19050.
* 3-Methyl-2-oxobutanoic acid => 2-Methylpropanoyl-CoA. 3-Methyl-2-oxobutanoic acid + CoA + NAD+ <=> 2-Methylpropanoyl-CoA + CO2 + NADH + H+ (R01210, EC 1.2.1.25). Catalysed by 2-oxoisovalerate dehydrogenase E1 component subunit alpha: pdhA (EHO51_11160); 2-oxoisovalerate dehydrogenase E1 component subunit beta: EHO51_11155; dihydrolipoyl dehydrogenase: EHO51_02715, lpdA; 2-oxoisovalerate dehydrogenase E2 component (dihydrolipoyl transacylase): EHO51_11150.
* 2-Oxobutanoate <=> (S)-2-Aminobutanoate. (S)-2-Aminobutanoate + 2-Oxoglutarate <=> 2-Oxobutanoate + L-Glutamate (R10991, EC 2.6.1.42). Catalysed by branched-chain amino acid aminotransferase: EHO51_07065.
* (S)-3-Methyl-2-oxopentanoic acid => (S)-2-Methylbutanoyl-CoA. (S)-3-Methyl-2-oxopentanoic acid + CoA + NAD+ <=> (S)-2-Methylbutanoyl-CoA + CO2 + NADH + H+ (R03171, EC 1.2.1.25). Catalysed by 2-oxoisovalerate dehydrogenase E1 component subunit alpha: pdhA; 2-oxoisovalerate dehydrogenase E1 component subunit beta: EHO51_11155; dihydrolipoyl dehydrogenase: EHO51_02715, lpdA; 2-oxoisovalerate dehydrogenase E2 component (dihydrolipoyl transacylase): EHO51_11150.
* Oxaloacetate <=> L-Aspartate. L-Aspartate + 2-Oxoglutarate <=> Oxaloacetate + L-Glutamate (R00355, EC 2.6.1.1). Catalysed by aspartate aminotransferase: EHO51_08570.
* alpha-Isopropylmalate => (2R,3S)-3-Isopropylmalate. (2R,3S)-3-Isopropylmalate <=> alpha-Isopropylmalate (R10170, EC 4.2.1.33). Catalysed by 3-isopropylmalate/(R)-2-methylmalate dehydratase large subunit: leuC; 3-isopropylmalate/(R)-2-methylmalate dehydratase small subunit: leuD.
* (2R,3S)-3-Isopropylmalate => 4-Methyl-2-oxopentanoate. (2R,3S)-3-Isopropylmalate + NAD+ <=> 4-Methyl-2-oxopentanoate + CO2 + NADH + H+ (R10052, EC 1.1.1.85). Catalysed by 3-isopropylmalate dehydrogenase: leuB.
* 4-Methyl-2-oxopentanoate <=> L-Leucine. L-Leucine + 2-Oxoglutarate <=> 4-Methyl-2-oxopentanoate + L-Glutamate (R01090, EC 2.6.1.42). Catalysed by branched-chain amino acid aminotransferase: EHO51_07065.
* 4-Methyl-2-oxopentanoate => 3-Methylbutanoyl-CoA. 4-Methyl-2-oxopentanoate + CoA + NAD+ <=> 3-Methylbutanoyl-CoA + CO2 + NADH + H+ (R01651, EC 1.2.1.25). Catalysed by 2-oxoisovalerate dehydrogenase E1 component subunit alpha: pdhA; 2-oxoisovalerate dehydrogenase E1 component subunit beta: EHO51_11155; dihydrolipoyl dehydrogenase: EHO51_02715, lpdA; 2-oxoisovalerate dehydrogenase E2 component (dihydrolipoyl transacylase): EHO51_11150.
* L-Alanine <=> Pyruvate. L-Alanine + Glyoxylate <=> Pyruvate + Glycine (R00369, EC 2.6.1.44). Catalysed by alanine-glyoxylate transaminase / serine-glyoxylate transaminase / serine-pyruvate transaminase: EHO51_12220.
* 2-(2'-Methylthio)ethylmalic acid <=> 3-(2'-Methylthio)ethylmalic acid (R08620, EC 4.2.1.170). Catalysed by 3-isopropylmalate/(R)-2-methylmalate dehydratase large subunit: leuC.
* Links 2-Oxo-5-methylthiopentanoic acid and Homomethionine. 2-Oxo-5-methylthiopentanoic acid + L-Amino acid <=> Homomethionine + 2-Oxo acid (R08622, EC 2.6.1.-). Catalysed by branched-chain amino acid aminotransferase: EHO51_07065.
* 2-(3'-Methylthio)propylmalic acid <=> 3-(3'-Methylthio)propylmalic acid (R08624, EC 4.2.1.170). Catalysed by 3-isopropylmalate/(R)-2-methylmalate dehydratase large subunit: leuC.
* Links 2-Oxo-6-methylthiohexanoic acid and Dihomomethionine. 2-Oxo-6-methylthiohexanoic acid + L-Amino acid <=> Dihomomethionine + 2-Oxo acid (R08626, EC 2.6.1.-). Catalysed by branched-chain amino acid aminotransferase: EHO51_07065.
* 2-(4'-Methylthio)butylmalic acid <=> 3-(4'-Methylthio)butylmalic acid (R08628, EC 4.2.1.170). Catalysed by 3-isopropylmalate/(R)-2-methylmalate dehydratase large subunit: leuC.
* 2-(5'-Methylthio)pentylmalic acid <=> 3-(5'-Methylthio)pentylmalic acid (R08634, EC 4.2.1.170). Catalysed by 3-isopropylmalate/(R)-2-methylmalate dehydratase large subunit: leuC.
* 2-(6'-Methylthio)hexylmalic acid <=> 3-(6'-Methylthio)hexylmalic acid (R08641, EC 4.2.1.170). Catalysed by 3-isopropylmalate/(R)-2-methylmalate dehydratase large subunit: leuC.
* 2-(7'-Methylthio)heptylmalic acid <=> 3-(7'-Methylthio)heptylmalic acid (R08645, EC 4.2.1.170). Catalysed by 3-isopropylmalate/(R)-2-methylmalate dehydratase large subunit: leuC.

This pathway is 2-Oxocarboxylic acid metabolism - Methylocystis rosea.
KEGG pathway mros01210
Class: Pathway map

2-Oxocarboxylic acids, also called 2-oxo acids and alpha-keto acids, are the most elementary set of metabolites that includes pyruvate (2-oxopropanoate), 2-oxobutanoate, oxaloacetate (2-oxosuccinate) and 2-oxoglutarate. This diagram illustrates the architecture of chain extension and modification reaction modules for 2-oxocarboxylic acids. The chain extension module RM001 is a tricarboxylic pathway where acetyl-CoA derived carbon is used to extend the chain length by one. The chain modification modules RM002 (including RM032) and RM033, together with a reductive amination step (RC00006 or RC00036), generate basic and branched-chain amino acids, respectively. The modification module RM030 is used in the biosynthesis of glucosinolates, a class of plant secondary metabolites, for conversion to oxime followed by addition of thio-glucose moiety. Furthermore, the chain extension from 2-oxoadipate to 2-oxosuberate is followed by coenzyme B biosynthesis in methonogenic archaea.

Modules complete in this genome:
* Valine/isoleucine biosynthesis, pyruvate => valine / 2-oxobutanoate => isoleucine (M00019)
* Ornithine biosynthesis, glutamate => ornithine (M00028)
* Citrate cycle, first carbon oxidation, oxaloacetate => 2-oxoglutarate (M00010)
* Citrate cycle, second carbon oxidation, 2-oxoglutarate => oxaloacetate (M00011)
* Leucine biosynthesis, 2-oxoisovalerate => 2-oxoisocaproate (M00432)
* Pyruvate oxidation, pyruvate => acetyl-CoA (M00307)
